A KEGG organism pathway
Organism: Synechocystis sp. LKSZ1 (Prokaryotes > Bacteria > Cyanobacteriota > Synechocystis)
Derived from the reference map by orthology, which does not show that the pathway is active here.
Only part of this genome's gene assignments is listed here.

Reaction sequence 1 (genes listed for only part of it)
(1) D-Glucose 1-phosphate => UDP-glucose. Reaction R00289.
(2) UDP-glucose => UDP-6-sulfoquinovose. UDP-glucose + Sulfite <=> UDP-6-sulfoquinovose + H2O (R05775, EC 3.13.1.1). Catalysed by UDP-sulfoquinovose synthase: sqdB (OLK001_22910).
(3) UDP-6-sulfoquinovose + 1,2-Diacyl-sn-glycerol => Sulfoquinovosyldiacylglycerol. UDP-6-sulfoquinovose + 1,2-Diacyl-sn-glycerol <=> Sulfoquinovosyldiacylglycerol + UDP (R06867). Catalysed by sulfoquinovosyltransferase: sqdX (OLK001_22920).

The pathway described above: Sulfoquinovose metabolism - Synechocystis sp. LKSZ1
KEGG pathway syns00566
